KBase model GCF_001922545.1: Fatty acid biosynthesis
Organism: Borreliella garinii
5 reactions and 2 genes.
The model file names no subsystems; reactions are grouped by the subsystem or pathway that their identifiers have in BiGG, VMH, KEGG or MetaCyc, so a group may be only a fragment of its pathway.

reaction | equation | compartment | EC | gene rule | PMID
fatty-acid--CoA ligase (hexadecenoate), peroxisomal | ATP + CoA + hexadecenoate -> PPi + AMP + Hexadecenoyl-CoA | cytosol | - | BLA33_RS03600 and BLA33_RS01300 | -
Palmitate:CoA ligase (AMP-forming) | ATP + CoA + Palmitate -> PPi + AMP + H+ + Palmitoyl-CoA | cytosol | 6.2.1.3 | BLA33_RS03600 and BLA33_RS01300 | -
fatty-acyl-ACP synthase (n-C16:1ACP), mitochondrial | 3 H2O + 3 NADP + CO2 + ACP + Hexadecenoyl-ACP -> 3 NADPH + O2 + 2 H+ + Myristoyl-ACP + Malonyl-acyl-carrierprotein- | cytosol | - | - | -
fatty-acyl-ACP synthase (n-C14:0ACP), mitochondrial | H2O + 2 NADP + CO2 + Myristoyl-ACP + ACP -> 2 NADPH + 2 H+ + Dodecanoyl-ACP + Malonyl-acyl-carrierprotein- | cytosol | - | - | -
FabH | CoA + CO2 + Acetoacetyl-ACP -> Acetyl-CoA + Malonyl-acyl-carrierprotein- | cytosol | 2.3.1.180 | - | -

Genes: BLA33_RS03600, BLA33_RS01300